# Cardiolipin Biosynthesis CL(14:0/23:0/23:0/i-24:0) (SMP0299559)

Organism: Mus musculus
Category: Metabolite Pathway / Metabolic

## Reactions among these elements
1. Dihydroxyacetone phosphate + NADH => Glycerol 3-phosphate + NAD; catalysed by Glycerol-3-phosphate dehydrogenase [NAD(+)], cytoplasmic (Gpd1)
2. CDP-DG(14:0/18:1(9Z)) + Glycerol 3-phosphate => PGP(14:0/18:1(9Z)) + Cytidine monophosphate; catalysed by CDP-diacylglycerol--glycerol-3-phosphate 3-phosphatidyltransferase, mitochondrial
3. Tetradecanoyl-CoA  + Glycerol 3-phosphate => Coenzyme A + LysoPA(14:0/0:0); catalysed by Glycerol-3-phosphate acyltransferase (Gpam), glycerol-3-phosphate acyltransferase
4. LysoPA(14:0/0:0) + Oleoyl-CoA => Coenzyme A + PA(14:0/18:1(9Z)); catalysed by 1-Acyl-sn-glycerol-3-phosphate acyltransferase epsilon

## Proteins
Glycerol-3-phosphate dehydrogenase [NAD(+)], cytoplasmic (Gpd1, P13707); Glycerol-3-phosphate dehydrogenase [NAD(+)], cytoplasmic (Gpd1, Q5DTS5); 1-Acyl-sn-glycerol-3-phosphate acyltransferase epsilon (Agpat5, Q9D1E8); 1-acyl-sn-glycerol-3-phosphate acyltransferase epsilon (Agpat5, Q8CGN6); Phosphatidate cytidylyltransferase 2 (Cds2, Q99L43); Phosphatidate cytidylyltransferase 2 (Cds2, Q6NSU1); CDP-diacylglycerol--glycerol-3-phosphate 3-phosphatidyltransferase, mitochondrial (Pgs1, Q8BHF7); CDP-diacylglycerol--glycerol-3-phosphate 3-phosphatidyltransferase, mitochondrial (Pgs1, Q8R4R7); Phosphatidylglycerophosphatase and protein-tyrosine phosphatase 1 (Ptpmt1, Q66GT5); Phosphatidylglycerophosphatase and protein-tyrosine phosphatase 1 (Ptpmt1, Q9D622); Glycerol-3-phosphate acyltransferase; Cardiolipin synthase

## Genes in the diagram
Gpam, Crls1

## Metabolites
CDP-DG(14:0/18:1(9Z)); Coenzyme A; Cytidine monophosphate; Cytidine triphosphate; Dihydroxyacetone phosphate; Glycerol 3-phosphate; Hydrogen Ion; LysoPA(14:0/0:0); NAD; NADH; Oleoyl-CoA; PA(14:0/18:1(9Z)); PG(16:0/16:0); PGP(14:0/18:1(9Z)); Phosphate; Pyrophosphate; Tetradecanoyl-CoA ; Water

## Description
Cardiolipin (CL) is an important component of the inner mitochondrial membrane where it constitutes about 20% of the total lipid composition. It is essential for the optimal function of numerous enzymes that are involved in mitochondrial energy metabolism (Wikipedia). Cardiolipin biosynthesis occurs mainly in the mitochondria, but there also exists an alternative synthesis route for CDP-diacylglycerol that takes place in the endoplasmic reticulum. This second route may supplement this pathway. All membrane-localized enzymes are coloured dark green in the image. First, dihydroxyacetone phosphate (or glycerone phosphate) from glycolysis is used by the cytosolic enzyme glycerol-3-phosphate dehydrogenase [NAD(+)] to synthesize sn-glycerol 3-phosphate. Second, the mitochondrial outer membrane enzyme glycerol-3-phosphate acyltransferase esterifies an acyl-group to the sn-1 position of sn-glycerol 3-phosphate to form 1-acyl-sn-glycerol 3-phosphate (lysophosphatidic acid or LPA). Third, the enzyme 1-acyl-sn-glycerol-3-phosphate acyltransferase converts LPA into phosphatidic acid (PA or 1,2-diacyl-sn-glycerol 3-phosphate) by esterifying an acyl-group to the sn-2 position of the glycerol backbone. PA is then transferred to the inner mitochondrial membrane to continue cardiolipin synthesis. Fourth, magnesium-dependent phosphatidate cytidylyltransferase catalyzes the conversion of PA into CDP-diacylglycerol. Fifth, CDP-diacylglycerol--glycerol-3-phosphate 3-phosphatidyltransferase synthesizes phosphatidylglycerophosphate (PGP). Sixth, phosphatidylglycerophosphatase and protein-tyrosine phosphatase dephosphorylates PGP to form phosphatidylglycerol (PG). Last, cardiolipin synthase catalyzes the synthesis of cardiolipin by transferring a phosphatidyl group from a second CDP-diacylglycerol to PG. It requires a divalent metal cation cofactor.

## References
PMID 3027100, PMID 3755721, PMID 3015943, PMID 1721057, PMID 16682971, PMID 16141072